One subsystem of blankName (saracardoso/Metabolic_Models), a genome-scale metabolic model of Homo sapiens: 74 reactions and 66 genes.

reaction | equation | compartment | EC | gene rule | PMID
MAR00453 | glyceraldehyde + H+ + NADPH <=> glycerol + NADP+ | cytosol | 1.1.1.1, 1.1.1.2, 1.1.1.21, 1.1.1.72 | AKR1B1 or AKR1A1 or ADH6 or ADH1A or ADH7 or ADH1B or ADH5 or AKR1B10 or ADH4 or ADH1C | 11716357, 6753936, 6815419, 8916913, 9693960
MAR00456 | glyceraldehyde + H2O + NAD+ => glycerate + 2 H+ + NADH | cytosol | 1.2.1.3 | ALDH3A2 or ALDH2 or ALDH1B1 or ALDH9A1 or ALDH7A1 | 12705826, 170276, 6189823, 6285247, 8155713 Closed in the default model.
MAR00458 | glycerol + NADP+ => glyceraldehyde + H+ + NADPH | mitochondria | 1.1.1.1, 1.1.1.2, 1.1.1.21, 1.1.1.72 | AKR1B1 or AKR1A1 or ADH6 or ADH1A or ADH7 or ADH1B or ADH5 or AKR1B10 or ADH4 or ADH1C | 11716357, 6753936, 6815419, 8916913, 9693960
MAR00459 | glyceraldehyde + H2O + NAD+ => glycerate + 2 H+ + NADH | mitochondria | 1.2.1.3 | ALDH3A2 or ALDH2 or ALDH1B1 or ALDH9A1 or ALDH7A1 | 12705826, 170276, 6189823, 6285247, 8155713
MAR00486 | lauroyl-CoA + sn-glycerol-3-phosphate => 1-acylglycerol-3P-laur + CoA | cytosol | 2.3.1.15 | GPAM or GPAT3 or GPAT4 or GPAT2 | 12573444, 17170135, 17389595
MAR00487 | sn-glycerol-3-phosphate + tridecanoyl-CoA => 1-acylglycerol-3P-tridec + CoA | cytosol | 2.3.1.15 | GPAM or GPAT3 or GPAT4 or GPAT2 | 12573444, 17170135, 17389595
MAR00488 | myristoyl-CoA + sn-glycerol-3-phosphate => 1-acylglycerol-3P-myrist + CoA | cytosol | 2.3.1.15 | GPAM or GPAT3 or GPAT4 or GPAT2 | 12573444, 17170135, 17389595
MAR00489 | (9E)-tetradecenoyl-CoA + sn-glycerol-3-phosphate => 1-acylglycerol-3P-9-tetrade + CoA | cytosol | 2.3.1.15 | GPAM or GPAT3 or GPAT4 or GPAT2 | 12573444, 17170135, 17389595
MAR00490 | (7Z)-tetradecenoyl-CoA + sn-glycerol-3-phosphate => 1-acylglycerol-3P-7-tetrade + CoA | cytosol | 2.3.1.15 | GPAM or GPAT3 or GPAT4 or GPAT2 | 12573444, 17170135, 17389595
MAR00491 | 5-tetradecenoyl-CoA + sn-glycerol-3-phosphate => 1-acylglycerol-3P-5-tetrade + CoA | cytosol | 2.3.1.15 | GPAM or GPAT3 or GPAT4 or GPAT2 | 12573444, 17170135, 17389595
MAR00492 | pentadecanoyl-CoA + sn-glycerol-3-phosphate => 1-acylglycerol-3P-pentade + CoA | cytosol | 2.3.1.15 | GPAM or GPAT3 or GPAT4 or GPAT2 | 12573444, 17170135, 17389595
MAR00493 | palmitoyl-CoA + sn-glycerol-3-phosphate => 1-acylglycerol-3P-palm + CoA | cytosol | 2.3.1.15 | GPAM or GPAT3 or GPAT4 or GPAT2 | 12573444, 17170135, 17389595
MAR00494 | palmitoleoyl-CoA + sn-glycerol-3-phosphate => 1-acylglycerol-3P-palmn + CoA | cytosol | 2.3.1.15 | GPAM or GPAT3 or GPAT4 or GPAT2 | 12573444, 17170135, 17389595 Closed in the default model.
MAR00495 | 7-hexadecenoyl-CoA + sn-glycerol-3-phosphate => 1-acylglycerol-3P-7-hexade + CoA | cytosol | 2.3.1.15 | GPAM or GPAT3 or GPAT4 or GPAT2 | 12573444, 17170135, 17389595
MAR00496 | heptadecanoyl-CoA + sn-glycerol-3-phosphate => 1-acylglycerol-3P-heptade + CoA | cytosol | 2.3.1.15 | GPAM or GPAT3 or GPAT4 or GPAT2 | 12573444, 17170135, 17389595
MAR00497 | (10Z)-heptadecenoyl-CoA + sn-glycerol-3-phosphate => 1-acylglycerol-3P-10-heptade + CoA | cytosol | 2.3.1.15 | GPAM or GPAT3 or GPAT4 or GPAT2 | 12573444, 17170135, 17389595
MAR00498 | 9-heptadecenoyl-CoA + sn-glycerol-3-phosphate => 1-acylglycerol-3P-9-heptade + CoA | cytosol | 2.3.1.15 | GPAM or GPAT3 or GPAT4 or GPAT2 | 12573444, 17170135, 17389595
MAR00499 | sn-glycerol-3-phosphate + stearoyl-CoA => 1-acylglycerol-3P-stea + CoA | cytosol | 2.3.1.15 | GPAM or GPAT3 or GPAT4 or GPAT2 | 12573444, 17170135, 17389595
MAR00500 | (13Z)-octadecenoyl-CoA + sn-glycerol-3-phosphate => 1-acylglycerol-3P-13-octade + CoA | cytosol | 2.3.1.15 | GPAM or GPAT3 or GPAT4 or GPAT2 | 12573444, 17170135, 17389595
MAR00501 | cis-vaccenoyl-CoA + sn-glycerol-3-phosphate => 1-acylglycerol-3P-cis-vac + CoA | cytosol | 2.3.1.15 | GPAM or GPAT3 or GPAT4 or GPAT2 | 12573444, 17170135, 17389595
MAR00502 | oleoyl-CoA + sn-glycerol-3-phosphate => 1-acylglycerol-3P-ol + CoA | cytosol | 2.3.1.15 | GPAM or GPAT3 or GPAT4 or GPAT2 | 12573444, 17170135, 17389595
MAR00503 | (9E)-octadecenoyl-CoA + sn-glycerol-3-phosphate => 1-acylglycerol-3P-9-octade + CoA | cytosol | 2.3.1.15 | GPAM or GPAT3 or GPAT4 or GPAT2 | 12573444, 17170135, 17389595
MAR00504 | (7Z)-octadecenoyl-CoA + sn-glycerol-3-phosphate => 1-acylglycerol-3P-7-octade + CoA | cytosol | 2.3.1.15 | GPAM or GPAT3 or GPAT4 or GPAT2 | 12573444, 17170135, 17389595
MAR00505 | (6Z,9Z)-octadecadienoyl-CoA + sn-glycerol-3-phosphate => 1-acylglycerol-3P-6,9-octa + CoA | cytosol | 2.3.1.15 | GPAM or GPAT3 or GPAT4 or GPAT2 | 12573444, 17170135, 17389595
MAR00506 | nonadecanoyl-CoA + sn-glycerol-3-phosphate => 1-acylglycerol-3P-nanode + CoA | cytosol | 2.3.1.15 | GPAM or GPAT3 or GPAT4 or GPAT2 | -
MAR00507 | eicosanoyl-CoA + sn-glycerol-3-phosphate => 1-acylglycerol-3P-eico + CoA | cytosol | 2.3.1.15 | GPAM or GPAT3 or GPAT4 or GPAT2 | 12573444, 17170135, 17389595
MAR00508 | (13Z)-eicosenoyl-CoA + sn-glycerol-3-phosphate => 1-acylglycerol-3P-13-eicose + CoA | cytosol | 2.3.1.15 | GPAM or GPAT3 or GPAT4 or GPAT2 | 12573444, 17170135, 17389595
MAR00509 | (11Z)-eicosenoyl-CoA + sn-glycerol-3-phosphate => 1-acylglycerol-3P-11-eico + CoA | cytosol | 2.3.1.15 | GPAM or GPAT3 or GPAT4 or GPAT2 | 12573444, 17170135, 17389595
MAR00510 | 9-eicosenoyl-CoA + sn-glycerol-3-phosphate => 1-acylglycerol-3P-9-eicose + CoA | cytosol | 2.3.1.15 | GPAM or GPAT3 or GPAT4 or GPAT2 | 12573444, 17170135, 17389595
MAR00511 | (8Z,11Z)-eicosadienoyl-CoA + sn-glycerol-3-phosphate => 1-acylglycerol-3P-8,11-eico + CoA | cytosol | 2.3.1.15 | GPAM or GPAT3 or GPAT4 or GPAT2 | 12573444, 17170135, 17389595
MAR00512 | (5Z,8Z,11Z)-eicosatrienoyl-CoA + sn-glycerol-3-phosphate => 1-acylglycerol-3P-5,8,11-eico + CoA | cytosol | 2.3.1.15 | GPAM or GPAT3 or GPAT4 or GPAT2 | 12573444, 17170135, 17389595
MAR00513 | heneicosanoyl-CoA + sn-glycerol-3-phosphate => 1-acylglycerol-3P-heneico + CoA | cytosol | 2.3.1.15 | GPAM or GPAT3 or GPAT4 or GPAT2 | -
MAR00514 | docosanoyl-CoA + sn-glycerol-3-phosphate => 1-acylglycerol-3P-docosa + CoA | cytosol | 2.3.1.15 | GPAM or GPAT3 or GPAT4 or GPAT2 | 12573444, 17170135, 17389595
MAR00515 | (13Z)-docosenoyl-CoA + sn-glycerol-3-phosphate => 1-acylglycerol-3P-13-docose + CoA | cytosol | 2.3.1.15 | GPAM or GPAT3 or GPAT4 or GPAT2 | 12573444, 17170135, 17389595
MAR00516 | (11Z)-docosenoyl-CoA + sn-glycerol-3-phosphate => 1-acylglycerol-3P-11-docose + CoA | cytosol | 2.3.1.15 | GPAM or GPAT3 or GPAT4 or GPAT2 | 12573444, 17170135, 17389595
MAR00517 | sn-glycerol-3-phosphate + tricosanoyl-CoA => 1-acylglycerol-3P-trico + CoA | cytosol | 2.3.1.15 | GPAM or GPAT3 or GPAT4 or GPAT2 | 12573444, 17170135, 17389595
MAR00518 | sn-glycerol-3-phosphate + tetracosanoyl-CoA => 1-acylglycerol-3P-tetraco + CoA | cytosol | 2.3.1.15 | GPAM or GPAT3 or GPAT4 or GPAT2 | 12573444, 17170135, 17389595
MAR00519 | (15Z)-tetracosenoyl-CoA + sn-glycerol-3-phosphate => 1-acylglycerol-3P-15-tetra + CoA | cytosol | 2.3.1.15 | GPAM or GPAT3 or GPAT4 or GPAT2 | 12573444, 17170135, 17389595
MAR00520 | hexacosanoyl-CoA + sn-glycerol-3-phosphate => 1-acylglycerol-3P-hexacosa + CoA | cytosol | 2.3.1.15 | GPAM or GPAT3 or GPAT4 or GPAT2 | 12573444, 17170135, 17389595
MAR00521 | hexacosenoyl-CoA + sn-glycerol-3-phosphate => 1-acylglycerol-3P-hexecose + CoA | cytosol | 2.3.1.15 | GPAM or GPAT3 or GPAT4 or GPAT2 | 12573444, 17170135, 17389595
MAR00522 | linolenoyl-CoA + sn-glycerol-3-phosphate => 1-acylglycerol-3P-linolen + CoA | cytosol | 2.3.1.15 | GPAM or GPAT3 or GPAT4 or GPAT2 | 12573444, 17170135, 17389595
MAR00523 | (6Z,9Z,12Z,15Z)-octadecatetraenoyl-CoA + sn-glycerol-3-phosphate => 1-acylglycerol-3P-6,9,12,15-octa + CoA | cytosol | 2.3.1.15 | GPAM or GPAT3 or GPAT4 or GPAT2 | 12573444, 17170135, 17389595
MAR00524 | (8Z,11Z,14Z,17Z)-eicosatetraenoyl-CoA + sn-glycerol-3-phosphate => 1-acylglycerol-3P-8,11,14,17-eico + CoA | cytosol | 2.3.1.15 | GPAM or GPAT3 or GPAT4 or GPAT2 | 12573444, 17170135, 17389595
MAR00525 | (5Z,8Z,11Z,14Z,17Z)-eicosapentaenoyl-CoA + sn-glycerol-3-phosphate => 1-acylglycerol-3P-5,8,11,14,17-eico + CoA | cytosol | 2.3.1.15 | GPAM or GPAT3 or GPAT4 or GPAT2 | 12573444, 17170135, 17389595
MAR00526 | (7Z,10Z,13Z,16Z,19Z)-docosapentaenoyl-CoA + sn-glycerol-3-phosphate => 1-acylglycerol-3P-7,10,13,16,19-docosa + CoA | cytosol | 2.3.1.15 | GPAM or GPAT3 or GPAT4 or GPAT2 | 12573444, 17170135, 17389595
MAR00527 | (9Z,12Z,15Z,18Z,21Z)-tetracosapentaenoyl-CoA + sn-glycerol-3-phosphate => 1-acylglycerol-3P-9,12,15,18,21-tetra + CoA | cytosol | 2.3.1.15 | GPAM or GPAT3 or GPAT4 or GPAT2 | 12573444, 17170135, 17389595
MAR00528 | (6Z,9Z,12Z,15Z,18Z,21Z)-tetracosahexaenoyl-CoA + sn-glycerol-3-phosphate => 1-acylglycerol-3P-6,9,12,15,18,21-tetra + CoA | cytosol | 2.3.1.15 | GPAM or GPAT3 or GPAT4 or GPAT2 | 12573444, 17170135, 17389595
MAR00529 | (4Z,7Z,10Z,13Z,16Z,19Z)-docosahexaenoyl-CoA + sn-glycerol-3-phosphate => 1-acylglycerol-3P-4,7,10,13,16,19-doco + CoA | cytosol | 2.3.1.15 | GPAM or GPAT3 or GPAT4 or GPAT2 | 12573444, 17170135, 17389595
MAR00530 | (11Z,14Z,17Z)-eicosatrienoyl-CoA + sn-glycerol-3-phosphate => 1-acylglycerol-3P-11,14,17-eico + CoA | cytosol | 2.3.1.15 | GPAM or GPAT3 or GPAT4 or GPAT2 | 12573444, 17170135, 17389595
MAR00531 | 13,16,19-docosatrienoyl-CoA + sn-glycerol-3-phosphate => 1-acylglycerol-3P-13,16,19-doco + CoA | cytosol | 2.3.1.15 | GPAM or GPAT3 or GPAT4 or GPAT2 | 12573444, 17170135, 17389595
MAR00532 | 10,13,16,19-docosatetraenoyl-CoA + sn-glycerol-3-phosphate => 1-acylglycerol-3P-10,13,16,19-doco + CoA | cytosol | 2.3.1.15 | GPAM or GPAT3 or GPAT4 or GPAT2 | 12573444, 17170135, 17389595
MAR00533 | 12,15,18,21-tetracosatetraenoyl-CoA + sn-glycerol-3-phosphate => 1-acylglycerol-3P-12,15,18,21-tetra + CoA | cytosol | 2.3.1.15 | GPAM or GPAT3 or GPAT4 or GPAT2 | 12573444, 17170135, 17389595
MAR00534 | linoleoyl-CoA + sn-glycerol-3-phosphate => 1-acylglycerol-3P-lin + CoA | cytosol | 2.3.1.15 | GPAM or GPAT3 or GPAT4 or GPAT2 | 12573444, 17170135, 17389595
MAR00535 | gamma-linolenoyl-CoA + sn-glycerol-3-phosphate => 1-acylglycerol-3P-gamma-lin + CoA | cytosol | 2.3.1.15 | GPAM or GPAT3 or GPAT4 or GPAT2 | 12573444, 17170135, 17389595
MAR00536 | dihomo-gamma-linolenoyl-CoA + sn-glycerol-3-phosphate => 1-acylglycerol-3P-dihomo-gamma + CoA | cytosol | 2.3.1.15 | GPAM or GPAT3 or GPAT4 or GPAT2 | 12573444, 17170135, 17389595
MAR00537 | arachidonyl-CoA + sn-glycerol-3-phosphate => 1-acylglycerol-3P-arach + CoA | cytosol | 2.3.1.15 | GPAM or GPAT3 or GPAT4 or GPAT2 | 12573444, 17170135, 17389595
MAR00538 | (7Z,10Z,13Z,16Z)-docosatetraenoyl-CoA + sn-glycerol-3-phosphate => 1-acylglycerol-3P-7,10,13,16-docosa + CoA | cytosol | 2.3.1.15 | GPAM or GPAT3 or GPAT4 or GPAT2 | 12573444, 17170135, 17389595
MAR00539 | (9Z,12Z,15Z,18Z)-tetracosatetraenoyl-CoA + sn-glycerol-3-phosphate => 1-acylglycerol-3P-9,12,15,18-tetraco + CoA | cytosol | 2.3.1.15 | GPAM or GPAT3 or GPAT4 or GPAT2 | 12573444, 17170135, 17389595
MAR00540 | (6Z,9Z,12Z,15Z,18Z)-tetracosapentaenoyl-CoA + sn-glycerol-3-phosphate => 1-acylglycerol-3P-6,9,12,15,18-tetraco + CoA | cytosol | 2.3.1.15 | GPAM or GPAT3 or GPAT4 or GPAT2 | 12573444, 17170135, 17389595
MAR00541 | (4Z,7Z,10Z,13Z,16Z)-docosapentaenoyl-CoA + sn-glycerol-3-phosphate => 1-acylglycerol-3P-4,7,10,13,16-docosa + CoA | cytosol | 2.3.1.15 | GPAM or GPAT3 or GPAT4 or GPAT2 | 12573444, 17170135, 17389595
MAR00542 | (11Z,14Z)-eicosadienoyl-CoA + sn-glycerol-3-phosphate => 1-acylglycerol-3P-11,14-eicosa + CoA | cytosol | 2.3.1.15 | GPAM or GPAT3 or GPAT4 or GPAT2 | 12573444, 17170135, 17389595
MAR00543 | (13Z,16Z)-docosadienoyl-CoA + sn-glycerol-3-phosphate => 1-acylglycerol-3P-13,16-docosa + CoA | cytosol | 2.3.1.15 | GPAM or GPAT3 or GPAT4 or GPAT2 | 12573444, 17170135, 17389595
MAR00544 | 10,13,16-docosatrienoyl-CoA + sn-glycerol-3-phosphate => 1-acylglycerol-3P-10,13,16-docosa + CoA | cytosol | 2.3.1.15 | GPAM or GPAT3 or GPAT4 or GPAT2 | 12573444, 17170135, 17389595
MAR00673 | 1-acylglycerol-LD-TG1 pool + ATP => ADP + H+ + 1-acylglycerol-3P pool | cytosol | 2.7.1.94 | AGK | - Closed in the default model.
MAR00588 | 1-acylglycerol-3P pool + acyl-CoA pool => CoA + phosphatidate-LD-TAG pool | cytosol | 2.3.1.51 | ABHD5 or AGPAT4 or MBOAT2 or AGPAT5 or AGPAT3 or AGPAT2 or MBOAT1 or LCLAT1 or AGPAT1 | 16620771
MAR00596 | H2O + phosphatidate-LD-TAG pool => 1,2-diacylglycerol-LD-TAG pool + Pi | cytosol | 3.1.3.4 | PLPP1 or LPIN2 or PLPPR2 or PLPPR4 or PLPPR3 or LPIN3 or LPIN1 or PLPP2 or PLPP5 or PLPP3 or PLPP4 | 15258914, 8403799
MAR00674 | 1-acylglycerol-LD-PC pool + ATP => ADP + H+ + 1-acylglycerol-3P pool | cytosol | 2.7.1.94 | AGK | - Closed in the default model.
MAR00675 | 1-acylglycerol-LD-PE pool + ATP => ADP + H+ + 1-acylglycerol-3P pool | cytosol | 2.7.1.94 | AGK | - Closed in the default model.
MAR00676 | 1-acylglycerol-LD-PS pool + ATP => ADP + H+ + 1-acylglycerol-3P pool | cytosol | 2.7.1.94 | AGK | - Closed in the default model.
MAR00677 | 1-acylglycerol-LD-PI pool + ATP => ADP + H+ + 1-acylglycerol-3P pool | cytosol | 2.7.1.94 | AGK | - Closed in the default model.
MAR00678 | 1-acylglycerol-LD-SM pool + ATP => ADP + H+ + 1-acylglycerol-3P pool | cytosol | 2.7.1.94 | AGK | - Closed in the default model.
MAR04296 | ethanolamine-phosphate + H2O => acetaldehyde + H+ + NH3 + Pi | cytosol | 4.2.3.2 | ETNPPL | 5498429 Closed in the default model.
MAR04390 | DHAP + H2O => glycerone + Pi | extracellular | 3.1.3.1 | ALPL or ALPP or ALPG or ALPI | 1730777, 3042787 Closed in the default model.
MAR05254 | H2O + PC-LD pool => 2-lysolecithin pool + H+ + fatty acid pool | lysosome | 3.1.1.4 | PLA2G10 or PLA2G3 or PLA2G4C or PLA2G4A or PLA2G2D or PLA2G12A or PLA2G5 or PLA2G12B or PLA2G2F or PLA2G4D or PLB1 or PLA2G4F or JMJD7-PLA2G4B or PLA2G1B or PLAAT3 or PLA2G6 or PLA2G2C or PLA2G4E or PLA2G2A or PLA2G2E or PLA2G4B | 11275266, 14744027, 7356635 Closed in the default model.

Subsystem: Glycerolipid metabolism